bin30.mdl (vicru93/Community-scale-metabolic-modelling-in-AD): Arginine and proline metabolism
Organism: an organism or community that the file does not name
23 reactions and 36 genes.
The model file names no subsystems; reactions are grouped by the subsystem or pathway that their identifiers have in BiGG, VMH, KEGG or MetaCyc, so a group may be only a fragment of its pathway.

1. L-Arginine iminohydrolase (rxn00395_c0), EC 3.5.3.6
   H2O + L-Arginine → NH3 + Citrulline  (cytosol)
   Genes: bin30.fa_assembly.RAST.CDS.1306_mRNA and bin30.fa_assembly.RAST.CDS.1306

2. N-acetyl-L-citrulline amidohydrolase (rxn15972_c0), EC 3.5.1.16
   H2O + N-Acetyl-L-citrulline ⇌ Acetate + Citrulline  (cytosol)
   Genes: bin30.fa_assembly.RAST.CDS.1353 and bin30.fa_assembly.RAST.CDS.1215_mRNA and bin30.fa_assembly.RAST.CDS.1353_mRNA and bin30.fa_assembly.RAST.CDS.1215

3. N2-Acetyl-L-ornithine amidohydrolase (rxn00469_c0), EC 3.5.1.14, 3.5.1.16
   H2O + N-Acetylornithine ⇌ Acetate + Ornithine  (cytosol)
   Genes: bin30.fa_assembly.RAST.CDS.1353 and bin30.fa_assembly.RAST.CDS.1215_mRNA and bin30.fa_assembly.RAST.CDS.1353_mRNA and bin30.fa_assembly.RAST.CDS.1215

4. N2-Acetyl-L-ornithine:L-glutamate N-acetyltransferase (rxn01636_c0), EC 2.3.1.35
   L-Glutamate + N-Acetylornithine ⇌ Ornithine + N-Acetyl-L-glutamate  (cytosol)
   Genes: bin30.fa_assembly.RAST.CDS.320

5. Carbamoyl-phosphate:L-ornithine carbamoyltransferase (rxn01019_c0), EC 2.1.3.3
   Ornithine + Carbamoylphosphate → Phosphate + H+ + Citrulline  (cytosol)
   Genes: bin30.fa_assembly.RAST.CDS.457_mRNA and bin30.fa_assembly.RAST.CDS.457

6. L-ornithine carboxy-lyase (putrescine-forming) (rxn00470_c0), EC 4.1.1.17
   Ornithine + H+ → CO2 + Putrescine  (cytosol)

7. carboxyspermidine:NADP+ oxidoreductase (rxn15947_c0), EC 1.5.1.-, 1.5.1.43
   NADPH + H+ + Putrescine + L-Aspartate4-semialdehyde ⇌ H2O + NADP + (2S)-2-amino-5-[(3-aminopropyl)amino]pentanoate  (cytosol)
   Genes: bin30.fa_assembly.RAST.CDS.1995_mRNA and bin30.fa_assembly.RAST.CDS.1995

8. carboxyspermidine carboxy-lyase (spermidine-forming) (rxn15949_c0), EC 4.1.1.-, 4.1.1.96
   H+ + (2S)-2-amino-5-[(3-aminopropyl)amino]pentanoate → CO2 + Spermidine  (cytosol)
   Genes: bin30.fa_assembly.RAST.CDS.1996_mRNA and bin30.fa_assembly.RAST.CDS.1996

9. ATP:N-acetyl-L-glutamate 5-phosphotransferase (rxn01917_c0), EC 2.7.2.8
   ATP + N-Acetyl-L-glutamate ⇌ ADP + n-acetylglutamyl-phosphate  (cytosol)
   Genes: bin30.fa_assembly.RAST.CDS.321_mRNA and bin30.fa_assembly.RAST.CDS.321

10. N-acetyl-L-glutamate-5-semialdehyde:NADP+ 5-oxidoreductase (phosphrylating) (rxn02465_c0), EC 1.2.1.38
   NADPH + H+ + n-acetylglutamyl-phosphate → NADP + Phosphate + 2-Acetamido-5-oxopentanoate  (cytosol)
   Genes: bin30.fa_assembly.RAST.CDS.319 and bin30.fa_assembly.RAST.CDS.232 and bin30.fa_assembly.RAST.CDS.319_mRNA and bin30.fa_assembly.RAST.CDS.232_mRNA

11. N2-Acetyl-L-ornithine:2-oxoglutarate aminotransferase (rxn01637_c0), EC 2.6.1.11
   2-Oxoglutarate + N-Acetylornithine ⇌ L-Glutamate + 2-Acetamido-5-oxopentanoate  (cytosol)
   Genes: bin30.fa_assembly.RAST.CDS.2114_mRNA and bin30.fa_assembly.RAST.CDS.2114

12. ATP:L-glutamate 5-phosphotransferase (rxn00179_c0), EC 2.7.2.11
   ATP + L-Glutamate → ADP + L-Glutamyl 5-phosphate  (cytosol)
   Genes: bin30.fa_assembly.RAST.CDS.1708

13. L-glutamate-5-semialdehyde:NADP+ 5-oxidoreductase (phosphorylating) (rxn02373_c0), EC 1.2.1.41
   NADPH + H+ + L-Glutamyl 5-phosphate → NADP + Phosphate + L-Glutamate5-semialdehyde  (cytosol)
   Genes: bin30.fa_assembly.RAST.CDS.1707_mRNA and bin30.fa_assembly.RAST.CDS.1707

14. L-glutamate 5-semialdehyde dehydratase (spontaneous) (rxn02374_c0)
   L-Glutamate5-semialdehyde → H2O + H+ + 1-Pyrroline-5-carboxylate  (cytosol)

15. L-Proline:NADP+ 5-oxidoreductase (rxn00931_c0), EC 1.5.1.2
   NADP + L-Proline ⇌ NADPH + 2 H+ + 1-Pyrroline-5-carboxylate  (cytosol)
   Genes: bin30.fa_assembly.RAST.CDS.726_mRNA and bin30.fa_assembly.RAST.CDS.726

16. L-Proline:NAD+ 5-oxidoreductase (rxn00929_c0), EC 1.5.1.2
   NAD + L-Proline ⇌ NADH + 2 H+ + 1-Pyrroline-5-carboxylate  (cytosol)
   Genes: bin30.fa_assembly.RAST.CDS.726_mRNA and bin30.fa_assembly.RAST.CDS.726

17. Acetyl-CoA:L-glutamate N-acetyltransferase (rxn00192_c0), EC 2.3.1.1
   Acetyl-CoA + L-Glutamate → CoA + H+ + N-Acetyl-L-glutamate  (cytosol)
   Genes: bin30.fa_assembly.RAST.CDS.320

18. L-arginine carboxy-lyase (agmatine-forming) (rxn00405_c0), EC 4.1.1.19
   L-Arginine + H+ → CO2 + Agmatine  (cytosol)
   Genes: bin30.fa_assembly.RAST.CDS.1992_mRNA and bin30.fa_assembly.RAST.CDS.1992

19. Agmatine amidinohydrolase (rxn00858_c0), EC 3.5.3.11
   H2O + Agmatine → Urea + Putrescine  (cytosol)
   Genes: bin30.fa_assembly.RAST.CDS.1994 and bin30.fa_assembly.RAST.CDS.1994_mRNA

20. 4-Aminobutyraldehyde:NAD+ oxidoreductase (rxn01459_c0), EC 1.2.1.3
   H2O + NADP + 4-Aminobutanal → NADPH + 2 H+ + GABA  (cytosol)
   Genes: bin30.fa_assembly.RAST.CDS.424_mRNA and bin30.fa_assembly.RAST.CDS.508 and bin30.fa_assembly.RAST.CDS.508_mRNA and bin30.fa_assembly.RAST.CDS.424

21. 4-aminobutanal:NAD+ 1-oxidoreductase (rxn01851_c0), EC 1.2.1.3, 1.2.1.-, 1.2.1.19
   H2O + NAD + 4-Aminobutanal → NADH + 2 H+ + GABA  (cytosol)
   Genes: bin30.fa_assembly.RAST.CDS.424_mRNA and bin30.fa_assembly.RAST.CDS.508 and bin30.fa_assembly.RAST.CDS.508_mRNA and bin30.fa_assembly.RAST.CDS.424

22. rxn05129 (rxn05129_c0)
   Phosphocreatine → Phosphate + Creatinine  (cytosol)

23. Creatinine iminohydrolase (rxn02090_c0), EC 3.5.4.1, 3.5.4.21
   H2O + H+ + Creatinine ⇌ NH3 + N-Methylhydantoin  (cytosol)
   Genes: bin30.fa_assembly.RAST.CDS.1289 and bin30.fa_assembly.RAST.CDS.1289_mRNA

Genes: bin30.fa_assembly.RAST.CDS.1708, bin30.fa_assembly.RAST.CDS.320, bin30.fa_assembly.RAST.CDS.1289, bin30.fa_assembly.RAST.CDS.1289_mRNA, bin30.fa_assembly.RAST.CDS.1306_mRNA, bin30.fa_assembly.RAST.CDS.1306, bin30.fa_assembly.RAST.CDS.2114_mRNA, bin30.fa_assembly.RAST.CDS.2114, bin30.fa_assembly.RAST.CDS.1992_mRNA, bin30.fa_assembly.RAST.CDS.1992, bin30.fa_assembly.RAST.CDS.321_mRNA, bin30.fa_assembly.RAST.CDS.321, bin30.fa_assembly.RAST.CDS.726_mRNA, bin30.fa_assembly.RAST.CDS.726, bin30.fa_assembly.RAST.CDS.1353, bin30.fa_assembly.RAST.CDS.1215_mRNA, bin30.fa_assembly.RAST.CDS.1353_mRNA, bin30.fa_assembly.RAST.CDS.1215, bin30.fa_assembly.RAST.CDS.1994, bin30.fa_assembly.RAST.CDS.1994_mRNA, bin30.fa_assembly.RAST.CDS.424_mRNA, bin30.fa_assembly.RAST.CDS.508, bin30.fa_assembly.RAST.CDS.508_mRNA, bin30.fa_assembly.RAST.CDS.424, bin30.fa_assembly.RAST.CDS.1707_mRNA, bin30.fa_assembly.RAST.CDS.1707, bin30.fa_assembly.RAST.CDS.319, bin30.fa_assembly.RAST.CDS.232, bin30.fa_assembly.RAST.CDS.319_mRNA, bin30.fa_assembly.RAST.CDS.232_mRNA, bin30.fa_assembly.RAST.CDS.457_mRNA, bin30.fa_assembly.RAST.CDS.457, bin30.fa_assembly.RAST.CDS.1996_mRNA, bin30.fa_assembly.RAST.CDS.1996, bin30.fa_assembly.RAST.CDS.1995_mRNA, bin30.fa_assembly.RAST.CDS.1995